One subsystem of Hyphomicrobium-nitrativorans (paromita98/RECONSTRUCTION-OF-GENOME-SCALE-METABOLIC-MODEL), a genome-scale metabolic model of Hyphomicrobium nitrativorans: 8 reactions.

1. ATP:D-glucose 6-phosphotransferase, EC 2.7.1.1, 2.7.1.2
   D-Glucose + ATP => H+ + ADP + D-glucose-6-phosphate  (cytosol)

2. alpha-D-Glucose 1-phosphate 1,6-phosphomutase, EC 5.4.2.2, 2.7.5.1
   Glucose-1-phosphate <=> D-glucose-6-phosphate  (cytosol)

3. D-Ribose 1,5-phosphomutase, EC 5.4.2.2, 2.7.5.1
   Ribose 1-phosphate <=> ribose-5-phosphate  (cytosol)

4. ATP:beta-D-glucose 6-phosphotransferase, EC 2.7.1.1, 2.7.1.2
   ATP + beta-D-Glucose => H+ + ADP + beta-D-Glucose 6-phosphate  (cytosol)

5. alpha-D-glucose 1,6-phosphomutase, EC 5.4.2.2, 2.7.5.1
   Glucose-1-phosphate <=> beta-D-Glucose 6-phosphate  (cytosol)

6. alpha-D-Hexose 1-phosphate 1,6-phosphomutase, EC 5.4.2.2, 2.7.5.1
   alpha-D-Hexose 1-phosphate <=> alpha-D-Hexose 6-phosphate  (cytosol)

7. D-Ribose 1,5-phosphomutase, EC 5.4.2.2, 2.7.5.1
   Ribose 1-phosphate <=> alpha-D-Ribose 5-phosphate  (cytosol)

8. ATP:alpha-D-glucose 6-phosphotransferase, EC 2.7.1.1, 2.7.1.2
   ATP + ALPHA-D-GLUCOSE => H+ + ADP + 6-O-phosphonato-alpha-D-glucopyranose  (cytosol)

Subsystem: GDP-glucose biosynthesis